One subsystem of Generated by homology with MetaCyc database (JunGeng/Microbiota-D3), a genome-scale metabolic model of Granulicatella elegans ATCC 700633: 5 reactions and 6 genes.

reaction | equation | compartment | EC | gene rule | PMID
2,3-bisphosphoglycerate-independent phosphoglycerate mutase;2,3-bisphosphoglycerate-dependent phosphoglycerate mutase;cofactor-independent phosphoglycerate mutase | 2-phospho-D-glycerate ⇌ 3-phospho-D-glycerate | system | 5.4.2.12 | WP_006703958.1 | -
enolase;phosphoglycerate enolase;phosphopyruvate hydratase | 2-phospho-D-glycerate ⇌ phosphoenolpyruvate + H2O | system | 4.2.1.11 | WP_006703959.1 | -
pyruvate kinase | ADP + phosphoenolpyruvate + H+ → ATP + pyruvate | system | 2.7.1.40 | WP_006702862.1 | -
triose phosphate isomerase;D-glyceraldehyde-3-phosphate aldose-ketose-isomerase;triosephosphate isomerase;triose-phosphate isomerase | D-glyceraldehyde 3-phosphate ⇌ glycerone phosphate | system | 5.3.1.1 | WP_006703148.1 or WP_040507405.1 | -
phosphohexose isomerase;phosphoglucose isomerase;glucose-6-phosphate isomerase;Glucose-6-phosphate isomerase;glucose 6-phosphate isomerase | D-glucose-6-phosphate ⇌ beta-D-fructofuranose 6-phosphate | system | 5.3.1.9 | WP_006702337.1 | -

Genes: WP_006703958.1, WP_006703959.1, WP_006703148.1, WP_040507405.1, WP_006702337.1, WP_006702862.1

Subsystem: glycolysis V (Pyrococcus)